Cardiolipin Biosynthesis CL(18:4(6Z,9Z,12Z,15Z)/18:4(6Z,9Z,12Z,15Z)/18:4(6Z,9Z,12Z,15Z)/18:2(9Z,12Z)) (SMP0220111)

Organism: Homo sapiens
Category: Metabolite Pathway / Metabolic

Description
Cardiolipin (CL) is an important component of the inner mitochondrial membrane where it constitutes about 20% of the total lipid composition. It is essential for the optimal function of numerous enzymes that are involved in mitochondrial energy metabolism (Wikipedia). Cardiolipin biosynthesis occurs mainly in the mitochondria, but there also exists an alternative synthesis route for CDP-diacylglycerol that takes place in the endoplasmic reticulum. This second route may supplement this pathway. All membrane-localized enzymes are coloured dark green in the image. First, dihydroxyacetone phosphate (or glycerone phosphate) from glycolysis is used by the cytosolic enzyme glycerol-3-phosphate dehydrogenase [NAD(+)] to synthesize sn-glycerol 3-phosphate. Second, the mitochondrial outer membrane enzyme glycerol-3-phosphate acyltransferase esterifies an acyl-group to the sn-1 position of sn-glycerol 3-phosphate to form 1-acyl-sn-glycerol 3-phosphate (lysophosphatidic acid or LPA). Third, the enzyme 1-acyl-sn-glycerol-3-phosphate acyltransferase converts LPA into phosphatidic acid (PA or 1,2-diacyl-sn-glycerol 3-phosphate) by esterifying an acyl-group to the sn-2 position of the glycerol backbone. PA is then transferred to the inner mitochondrial membrane to continue cardiolipin synthesis. Fourth, magnesium-dependent phosphatidate cytidylyltransferase catalyzes the conversion of PA into CDP-diacylglycerol. Fifth, CDP-diacylglycerol--glycerol-3-phosphate 3-phosphatidyltransferase synthesizes phosphatidylglycerophosphate (PGP). Sixth, phosphatidylglycerophosphatase and protein-tyrosine phosphatase dephosphorylates PGP to form phosphatidylglycerol (PG). Last, cardiolipin synthase catalyzes the synthesis of cardiolipin by transferring a phosphatidyl group from a second CDP-diacylglycerol to PG. It requires a divalent metal cation cofactor.

Reactions among these elements
1. Dihydroxyacetone phosphate + NADH => Glycerol 3-phosphate + NAD; catalysed by Glycerol-3-phosphate dehydrogenase [NAD(+)], cytoplasmic (GPD1)
2. Stearidonoyl-CoA + Glycerol 3-phosphate => Coenzyme A + LysoPA(18:4(6Z,9Z,12Z,15Z)/0:0); catalysed by Glycerol-3-phosphate acyltransferase (GPAM)
3. LysoPA(18:4(6Z,9Z,12Z,15Z)/0:0) + Stearidonoyl-CoA => Coenzyme A + PA(18:4(6Z,9Z,12Z,15Z)/18:4(6Z,9Z,12Z,15Z)); catalysed by 1-Acyl-sn-glycerol-3-phosphate acyltransferase epsilon

Proteins
Glycerol-3-phosphate dehydrogenase [NAD(+)], cytoplasmic (GPD1, P21695); 1-Acyl-sn-glycerol-3-phosphate acyltransferase epsilon (AGPAT5, Q9NUQ2); Phosphatidate cytidylyltransferase 2 (CDS2, O95674); CDP-diacylglycerol--glycerol-3-phosphate 3-phosphatidyltransferase, mitochondrial (PGS1, Q32NB8); Phosphatidylglycerophosphatase and protein-tyrosine phosphatase 1 (PTPMT1, Q8WUK0); Cardiolipin synthase (CRLS1, Q9UJA2); Glycerol-3-phosphate acyltransferase

Genes in the diagram
GPAM

Metabolites
Coenzyme A; Cytidine monophosphate; Cytidine triphosphate; Dihydroxyacetone phosphate; Glycerol 3-phosphate; Hydrogen Ion; LysoPA(18:4(6Z,9Z,12Z,15Z)/0:0); NAD; NADH; PA(18:4(6Z,9Z,12Z,15Z)/18:4(6Z,9Z,12Z,15Z)); PG(16:0/16:0); Phosphate; Pyrophosphate; Stearidonoyl-CoA; Water

References
PMID 16678169, PMID 21173190, PMID 22409430, PMID 18238778, PMID 16460752, PMID 24549054, PMID 7772607, PMID 14702039, PMID 17974005